Path2Models BMID000000140291: Purine metabolism
Organism: Bacillus cereus (strain ATCC 14579 / DSM 31)
103 reactions and 137 genes.
The model assigns no subsystems; reactions are grouped by the KEGG pathway of their KEGG reaction, so a group may be only a fragment of its pathway. Arrows are two-way because the pipeline did not curate directions.

1. ATP:pyruvate 2-O-phosphotransferase, EC 2.7.1.40
   pyruvate + ATP <=> H(+) + ADP + phosphoenolpyruvate  (intracellular)
   Genes: BC3323 or BC4599 or BC1515 or BC3087 or MetaCyc_GJEU_3321_MONOMER or MetaCyc_GJEU_4595_MONOMER

2. GTP:pyruvate 2-O-phosphotransferase, EC 2.7.1.40
   H(+) + pyruvate + GTP <=> H(+) + GDP(2-) + phosphoenolpyruvate  (intracellular)
   Genes: BC3323 or BC4599 or BC1515

3. 2'-Deoxyguanosine 5'-diphosphate:oxidized-thioredoxin 2'-oxidoreductase, EC 1.17.4.1
   thioredoxin + GDP(2-) <=> thioredoxin disulfide + H2O + dGDP  (intracellular)
   Genes: BC1354 or BC1355

4. ATP:dGMP phosphotransferase, EC 2.7.4.12, 2.7.4.8
   dGDP + ADP <=> ATP + dGMP(2-)  (intracellular)
   Genes: BC3869

5. 2'-Deoxyguanosine 5'-monophosphate phosphohydrolase, EC 3.1.3.2, 3.1.3.31, 3.1.3.5, 3.1.3.6, 3.6.1.11
   H2O + dGMP(2-) <=> 2'-deoxyguanosine + phosphate  (intracellular)
   Genes: BC3121 or BC4100 or BC4977

6. Deoxyguanosine:orthophosphate ribosyltransferase, EC 2.4.2.1, 2.4.2.4
   guanine + 2-deoxy-alpha-D-ribose 1-phosphate(2-) <=> 2'-deoxyguanosine + phosphate  (intracellular)
   Genes: BC1463 or BC4086

7. ATP:deoxyguanosine 5'-phosphotransferase, EC 2.7.1.113, 2.7.1.74
   H(+) + dGMP(2-) + ADP <=> ATP + 2'-deoxyguanosine  (intracellular)
   Genes: BC0021 or BC3121 or BC4100 or BC4977 or MetaCyc_GJEU_21_MONOMER

8. dGTP triphosphohydrolase, EC 3.1.5.1
   H2O + dGTP(3-) <=> H(+) + triphosphate(4-) + 2'-deoxyguanosine  (intracellular)
   Genes: MetaCyc_GJEU_5371_MONOMER

9. 2'-Deoxyguanosine 5'-triphosphate diphosphohydrolase, EC 3.5.4.25, 3.6.1.-, 3.6.1.19, 3.6.1.23, 3.6.1.55, 3.6.1.56
   H2O + dGTP(3-) <=> H(+) + diphosphate(3-) + dGMP(2-)  (intracellular)
   Genes: BC4493

10. 5-phosphoribosylamine:diphosphate phospho-alpha-D-ribosyltransferase (glutamate-amidating), EC 2.4.2.14
   H2O + L-glutamine zwitterion + 5-phosphoribosyl diphosphate <=> diphosphate(3-) + 5-phosphonato-D-ribosylaminium(1-) + L-glutamate  (intracellular)
   Genes: BC0330 or MetaCyc_GJEU_332_MONOMER

11. Xanthosine-5'-phosphate:L-glutamine amido-ligase (AMP-forming), EC 6.3.4.1, 6.3.5.2
   H2O + 5'-xanthylate(2-) + ATP + L-glutamine zwitterion <=> 2 H(+) + diphosphate(3-) + GMP(3-) + AMP + L-glutamate  (intracellular)
   Genes: BC0296 or MetaCyc_GJEU_16_MONOMER or MetaCyc_GJEU_298_MONOMER

12. 5'-Phosphoribosylformylglycinamide:L-glutamine amido-ligase (ADP-forming), EC 6.3.5.3
   H2O + ATP + L-glutamine zwitterion + N(2)-formyl-N(1)-(5-phospho-D-ribosyl)glycinamide(2-) <=> H(+) + 2-(Formamido)-N1-(5-prime-phosphoribosyl)acetamidine + ADP + L-glutamate + phosphate  (intracellular)
   Genes: BC0327 or BC0328 or BC0329 or MetaCyc_GJEU_329_MONOMER or MetaCyc_GJEU_330_MONOMER or MetaCyc_GJEU_331_MONOMER

13. 2-(Formamido)-N1-(5-phosphoribosyl)acetamidine cyclo-ligase (ADP-forming), EC 6.3.3.1
   H(+) + ATP + 2-(Formamido)-N1-(5-prime-phosphoribosyl)acetamidine <=> H(+) + 5-amino-1-(5-phosphonato-D-ribosyl)imidazol-3-ium + ADP + phosphate  (intracellular)
   Genes: BC0331 or MetaCyc_GJEU_333_MONOMER

14. 5-amino-1-(5-phospho-D-ribosyl)imidazole:carbon-dioxide ligase (ADP-forming), EC 6.3.4.18
   2 H(+) + 5-carboxylatoamino-1-(5-O-phosphonato-D-ribosyl)imidazole(3-) + ADP + phosphate <=> ATP + 5-amino-1-(5-phosphonato-D-ribosyl)imidazol-3-ium + bicarbonate  (intracellular)
   Genes: BC0324 or MetaCyc_GJEU_326_MONOMER

15. 1-(5-phospho-D-ribosyl)-5-amino-4-imidazolecarboxylate carboxy-lyase, EC 4.1.1.21
   2 H(+) + 5-amino-1-(5-phosphonato-D-ribosyl)imidazole-4-carboxylate <=> CO(2) + 5-amino-1-(5-phosphonato-D-ribosyl)imidazol-3-ium  (intracellular)
   Genes: MetaCyc_GJEU_325_MONOMER or MetaCyc_GJEU_326_MONOMER

16. ATP:carbamate phosphotransferase, EC 2.7.2.2
   2 H(+) + carbamoyl phosphate(2-) + ADP <=> CO(2) + NH4(+) + ATP  (intracellular)
   Genes: BC0409 or MetaCyc_GJEU_411_MONOMER

17. R04732, EC 4.1.1.-
   H(+) + CO(2) + 4-aminoimidazole <=> H(+) + 5-Amino-4-imidazole carboxylate  (intracellular)

18. R04857, EC 3.5.3.-
   H(+) + H(+) + H2O + 4-ureido-5-imidazole carboxylate <=> CO(2) + NH4(+) + 5-Amino-4-imidazole carboxylate  (intracellular)

19. Adenine aminohydrolase, EC 3.5.4.2
   H(+) + adenine + H2O <=> NH4(+) + hypoxanthine  (intracellular)
   Genes: BC3012 or MetaCyc_GJEU_3011_MONOMER

20. Deoxyinosine:orthophosphate ribosyltransferase, EC 2.4.2.1, 2.4.2.4
   hypoxanthine + 2-deoxy-alpha-D-ribose 1-phosphate(2-) <=> phosphate + 2'-deoxyinosine  (intracellular)
   Genes: BC1463 or BC4086

21. Deoxyadenosine aminohydrolase, EC 3.5.4.17, 3.5.4.4
   H(+) + H2O + 2'-deoxyadenosine <=> NH4(+) + 2'-deoxyinosine  (intracellular)

22. inosine-5'-phosphate:NADP+ oxidoreductase (aminating), EC 1.6.6.8, 1.7.1.7
   2 H(+) + GMP(3-) + NADPH <=> IMP(2-) + NH4(+) + NADP(+)  (intracellular)
   Genes: BC5452 or MetaCyc_GJEU_5444_MONOMER

23. IMP:L-aspartate ligase (GDP-forming), EC 6.3.4.4
   H(+) + IMP(2-) + L-aspartate(1-) + GTP <=> 2 H(+) + GDP(2-) + N(6)-(1,2-dicarboxylatoethyl)-AMP(4-) + phosphate  (intracellular)
   Genes: BC5468 or MetaCyc_GJEU_5460_MONOMER

24. N6-(1,2-dicarboxyethyl)AMP AMP-lyase (fumarate-forming), EC 4.3.2.2
   AMP + fumarate(2-) <=> N(6)-(1,2-dicarboxylatoethyl)-AMP(4-)  (intracellular)
   Genes: BC0325 or MetaCyc_GJEU_327_MONOMER

25. ATP:GMP phosphotransferase, EC 2.7.4.8
   H(+) + GMP(3-) + ATP <=> GDP(2-) + ADP  (intracellular)
   Genes: BC3869 or MetaCyc_GJEU_3865_MONOMER

26. polyribonucleotide:phosphate guanylyltransferase, EC 2.7.7.8
   A 3'-phosphopolynucleotide + phosphate <=> GDP(2-) + A 3'-phosphopolynucleotide  (intracellular)
   Genes: BC3805

27. polyribonucleotide:phosphate adenylyltransferase, EC 2.7.7.8
   A 3'-phosphopolynucleotide + phosphate <=> A 3'-phosphopolynucleotide + ADP  (intracellular)
   Genes: BC3805

28. ATP:polynucleotide adenylyltransferase, EC 2.7.7.19, 2.7.7.48, 2.7.7.6
   ATP + A 3'-phosphopolynucleotide <=> diphosphate(3-) + A 3'-phosphopolynucleotide  (intracellular)
   Genes: BC0122 or BC0123 or BC0158 or BC3868 or BC5339

29. GTP:RNA guanylyltransferase (DNA-directed), EC 2.7.7.48, 2.7.7.6
   A 3'-phosphopolynucleotide + GTP <=> diphosphate(3-) + A 3'-phosphopolynucleotide  (intracellular)
   Genes: BC0122 or BC0123 or BC0158 or BC3868 or BC5339

30. Deoxyadenosine 5'-triphosphate:DNA deoxynucleotidyltransferase (DNA-directed), EC 2.7.7.7
   diphosphate(3-) + DNA <=> dATP + DNA  (intracellular)
   Genes: BC0002 or BC0024 or BC0037 or BC1864 or BC2693 or BC3611 or BC3816 or BC4321 or BC4587 or BC4605

31. 2'-Deoxyadenosine 5'-triphosphate:oxydized-thioredoxin 2'-oxidoreductase, EC 1.17.4.2
   thioredoxin + ATP <=> thioredoxin disulfide + H2O + dATP  (intracellular)
   Genes: BC3603

32. ATP:dADP phosphotransferase, EC 2.7.4.6
   ATP + dADP <=> dATP + ADP  (intracellular)
   Genes: BC1515 or BC3323 or BC4599 or MetaCyc_GJEU_1515_MONOMER

33. dATP:pyruvate 2-O-phosphotransferase, EC 2.7.1.40
   pyruvate + dATP <=> H(+) + dADP + phosphoenolpyruvate  (intracellular)
   Genes: BC3323 or BC4599 or BC1515

34. 2'-Deoxyadenosine 5'-diphosphate:oxidized-thioredoxin 2'-oxidoreductase, EC 1.17.4.1
   thioredoxin + ADP <=> thioredoxin disulfide + H2O + dADP  (intracellular)
   Genes: BC1354 or BC1355 or MetaCyc_GJEU_1354_MONOMER or MetaCyc_GJEU_1355_MONOMER

35. ATP:dAMP phosphotransferase, EC 2.7.4.11, 2.7.4.3
   dADP + ADP <=> ATP + dAMP  (intracellular)
   Genes: BC0152

36. 2'-Deoxyadenosine 5'-monophosphate phosphohydrolase, EC 3.1.3.5
   H2O + dAMP <=> 2'-deoxyadenosine + phosphate  (intracellular)
   Genes: BC3121 or BC4100 or BC4977

37. Deoxyadenosine:orthophosphate ribosyltransferase, EC 2.4.2.1, 2.4.2.4
   adenine + 2-deoxy-alpha-D-ribose 1-phosphate(2-) <=> 2'-deoxyadenosine + phosphate  (intracellular)
   Genes: BC1463 or BC4086

38. ATP:deoxyadenosine 5'-phosphotransferase, EC 2.7.1.74, 2.7.1.76
   H(+) + dAMP + ADP <=> ATP + 2'-deoxyadenosine  (intracellular)
   Genes: BC3121 or BC4100 or BC4977

39. 2'-Deoxyguanosine 5'-triphosphate:oxydized-thioredoxin 2'-oxidoreductase, EC 1.17.4.2
   thioredoxin + GTP <=> thioredoxin disulfide + H2O + dGTP(3-)  (intracellular)
   Genes: BC3603

40. ATP:dGDP phosphotransferase, EC 2.7.4.6
   H(+) + ATP + dGDP <=> dGTP(3-) + ADP  (intracellular)
   Genes: BC1515 or BC3323 or BC4599 or MetaCyc_GJEU_1515_MONOMER

41. Deoxyguanosine 5'-triphosphate:DNA deoxynucleotidyltransferase (DNA-directed), EC 2.7.7.7
   diphosphate(3-) + DNA <=> dGTP(3-) + DNA  (intracellular)
   Genes: BC0002 or BC0024 or BC0037 or BC1864 or BC2693 or BC3611 or BC3816 or BC4321 or BC4587 or BC4605

42. dGTP:pyruvate 2-O-phosphotransferase, EC 2.7.1.40
   pyruvate + dGTP(3-) <=> H(+) + dGDP + phosphoenolpyruvate  (intracellular)
   Genes: BC3323 or BC4599 or BC1515

43. AMP:diphosphate phospho-D-ribosyltransferase, EC 2.4.2.7, 2.4.2.8
   adenine + 5-phosphoribosyl diphosphate <=> diphosphate(3-) + AMP  (intracellular)
   Genes: BC4402 or MetaCyc_GJEU_4398_MONOMER

44. Xanthosine-5'-phosphate:ammonia ligase (AMP-forming), EC 6.3.4.1, 6.3.5.2
   2 H(+) + diphosphate(3-) + GMP(3-) + AMP <=> NH4(+) + 5'-xanthylate(2-) + ATP  (intracellular)
   Genes: BC0296 or MetaCyc_GJEU_298_MONOMER

45. Guanine aminohydrolase, EC 3.5.4.3
   H(+) + H2O + guanine <=> NH4(+) + 9H-xanthine  (intracellular)
   Genes: MetaCyc_GJEU_1793_MONOMER

46. Adenosine aminohydrolase, EC 3.5.4.4
   H(+) + H2O + adenosine <=> NH4(+) + inosine  (intracellular)

47. Inosine 5'-monophosphate phosphohydrolase, EC 3.1.3.1, 3.1.3.31, 3.1.3.5
   inosine + phosphate <=> IMP(2-) + H2O  (intracellular)
   Genes: BC3121 or BC4100 or BC4977

48. IMP:NAD+ oxidoreductase, EC 1.1.1.205
   H(+) + NADH(2-) + 5'-xanthylate(2-) <=> IMP(2-) + H2O + NAD(+)  (intracellular)
   Genes: BC0013 or MetaCyc_GJEU_739_MONOMER or MetaCyc_GJEU_13_MONOMER

49. IMP:diphosphate phospho-D-ribosyltransferase, EC 2.4.2.8
   hypoxanthine + 5-phosphoribosyl diphosphate <=> diphosphate(3-) + IMP(2-)  (intracellular)
   Genes: BC0071 or BC4815 or MetaCyc_GJEU_71_MONOMER or MetaCyc_GJEU_4808_MONOMER

50. Inosine 5'-triphosphate pyrophosphohydrolase, EC 3.6.1.-, 3.6.1.19, 3.6.1.8
   H2O + ITP(3-) <=> H(+) + diphosphate(3-) + IMP(2-)  (intracellular)
   Genes: BC4493

51. IMP 1,2-hydrolase (decyclizing), EC 2.1.2.3, 3.5.4.10
   IMP(2-) + H2O <=> 5-formamido-1-(5-phospho-D-ribosyl)imidazole-4-carboxamide(2-)  (intracellular)
   Genes: BC0333 or MetaCyc_GJEU_335_MONOMER

52. 10-Formyltetrahydrofolate:5'-phosphoribosyl-5-amino-4-imidazolecarboxamide formyltransferase, EC 2.1.2.3
   10-formyltetrahydrofolate(2-) + 5-amino-1-(5-phospho-D-ribosyl)imidazole-4-carboxamide(2-) <=> 5-formamido-1-(5-phospho-D-ribosyl)imidazole-4-carboxamide(2-) + (6S)-5,6,7,8-tetrahydrofolate  (intracellular)
   Genes: BC0333 or BC0332 or BC2101 or MetaCyc_GJEU_335_MONOMER

53. 5-formaminoimidazole-4-carboxamide-1-beta-D-ribofuranosyl 5'-monophosphate synthetase, EC 6.3.4.-
   ATP + 5-amino-1-(5-phospho-D-ribosyl)imidazole-4-carboxamide(2-) + formate <=> 5-formamido-1-(5-phospho-D-ribosyl)imidazole-4-carboxamide(2-) + ADP + phosphate  (intracellular)
   Genes: BC0333

54. 10-Formyltetrahydrofolate:5'-phosphoribosylglycinamide formyltransferase, EC 2.1.2.2
   H(+) + N(2)-formyl-N(1)-(5-phospho-D-ribosyl)glycinamide(2-) + (6S)-5,6,7,8-tetrahydrofolate <=> 10-formyltetrahydrofolate(2-) + N(1)-(5-phospho-D-ribosyl)glycinamide(1-)  (intracellular)
   Genes: BC0332 or BC0333 or BC2101 or MetaCyc_GJEU_334_MONOMER

55. 5-Phospho-D-ribosylamine:glycine ligase (ADP-forming), EC 6.3.4.13
   H(+) + N(1)-(5-phospho-D-ribosyl)glycinamide(1-) + ADP + phosphate <=> glycine + ATP + 5-phosphonato-D-ribosylaminium(1-)  (intracellular)
   Genes: BC0334 or MetaCyc_GJEU_336_MONOMER

56. 5-Formiminotetrahydrofolate:glycine N-formiminotransferase, EC 2.1.2.4
   glycine + 5-formimidoyltetrahydrofolate(2-) <=> N-formimidoylglycine zwitterion + (6S)-5,6,7,8-tetrahydrofolate  (intracellular)
   Genes: MetaCyc_GJEU_4912_MONOMER

57. 5'-Inosinate phosphoribohydrolase, EC 3.2.2.12
   hypoxanthine + D-ribose 5-phosphate <=> IMP(2-) + H2O  (intracellular)
   Genes: BC0071 or BC4815

58. XMP:pyrophosphate phosphoribosyltransferase, EC 2.4.2.22, 2.4.2.8
   9H-xanthine + 5-phosphoribosyl diphosphate <=> diphosphate(3-) + 5'-xanthylate(2-)  (intracellular)
   Genes: BC0071 or BC4815 or BC1569 or MetaCyc_GJEU_1569_MONOMER

59. GMP:diphosphate 5-phospho-alpha-D-ribosyltransferase, EC 2.4.2.22, 2.4.2.7, 2.4.2.8
   guanine + 5-phosphoribosyl diphosphate <=> diphosphate(3-) + GMP(3-)  (intracellular)
   Genes: BC0071 or BC4815 or BC1569 or BC4402 or MetaCyc_GJEU_71_MONOMER or MetaCyc_GJEU_4808_MONOMER

60. Guanosine 5'-monophosphate phosphohydrolase, EC 3.1.3.1, 3.1.3.2, 3.1.3.25, 3.1.3.31, 3.1.3.5, 3.1.3.6, 3.6.1.11
   guanosine + phosphate <=> GMP(3-) + H2O  (intracellular)
   Genes: BC3121 or BC4100 or BC4977 or MetaCyc_GJEU_4953_MONOMER

61. GTP diphosphohydrolase (diphosphate-forming), EC 3.5.4.25, 3.6.1.19, 3.6.1.55, 3.6.1.8, 3.6.1.9
   H2O + GTP <=> H(+) + diphosphate(3-) + GMP(3-)  (intracellular)
   Genes: BC4493

62. P1,P4-bis(5'-guanosyl)-tetraphosphate guanylylhydrolase, EC 3.6.1.17
   2 H(+) + GMP(3-) + GTP <=> P(1),P(4)-bis(5'-guanosyl) tetraphosphate(4-) + H2O  (intracellular)
   Genes: MetaCyc_GJEU_1049_MONOMER

63. ATP:sulfate adenylyltransferase, EC 2.7.7.4
   H(+) + ATP + sulfate <=> diphosphate(3-) + adenosine 5'-phosphosulfate  (intracellular)
   Genes: BC1422 or MetaCyc_GJEU_1422_MONOMER

64. ATP:adenylylsulfate 3'-phosphotransferase, EC 2.7.1.25
   H(+) + 3'-phosphoadenosine-5'-phosphosulfate + ADP <=> adenosine 5'-phosphosulfate + ATP  (intracellular)
   Genes: BC1423 or MetaCyc_GJEU_1423_MONOMER

65. XTP pyrophosphohydrolase, EC 3.6.1.-, 3.6.1.19
   H(+) + diphosphate(3-) + 5'-xanthylate(2-) <=> XTP(3-) + H2O  (intracellular)
   Genes: BC4493

66. 2'-Deoxyinosine-5'-triphosphate pyrophosphohydrolase, EC 3.6.1.-, 3.6.1.19
   dITP + H2O <=> H(+) + diphosphate(3-) + dIMP  (intracellular)
   Genes: BC4493

67. 1-(5'-Phosphoribosyl)-5-amino-4-imidazolecarboxamide:pyrophosphate phosphoribosyltransferase, EC 2.4.2.7
   5-phosphoribosyl diphosphate + 5-amino-4-imidazolecarboxyamide <=> diphosphate(3-) + 5-amino-1-(5-phospho-D-ribosyl)imidazole-4-carboxamide(2-)  (intracellular)
   Genes: BC4402

68. 1-(5'-Phosphoribosyl)-5-amino-4-(N-succinocarboxamide)-imidazole AMP-lyase, EC 4.3.2.2
   (2S)-2-[5-amino-1-(5-O-phosphonato-beta-D-ribosyl)imidazole-4-carboxamido]succinate <=> 5-amino-1-(5-phospho-D-ribosyl)imidazole-4-carboxamide(2-) + fumarate(2-)  (intracellular)
   Genes: BC0325 or MetaCyc_GJEU_327_MONOMER

69. guanosine-3',5'-bis(diphosphate) 3'-diphosphohydrolase, EC 3.1.7.2
   H(+) + guanosine 3',5'-bis(diphosphate) + H2O <=> diphosphate(3-) + GDP(2-)  (intracellular)
   Genes: MetaCyc_GJEU_4397_MONOMER

70. ATP:GDP phosphotransferase, EC 2.7.4.6, 2.7.4.8
   H(+) + GTP + ADP <=> ATP + GDP(2-)  (intracellular)
   Genes: BC1515 or BC3323 or BC4599 or MetaCyc_GJEU_1515_MONOMER

71. GTP phosphohydrolase, EC 3.6.1.15, 3.6.1.3, 3.6.1.5, 3.6.5.-, 3.6.5.1, 3.6.5.2, 3.6.5.3, 3.6.5.4, 3.6.5.5, 3.6.5.6, 3.6.5.n1
   H(+) + H2O + GTP <=> H(+) + GDP(2-) + phosphate  (intracellular)
   Genes: MetaCyc_GJEU_130_MONOMER or MetaCyc_GJEU_4430_MONOMER

72. Xanthosine 5'-phosphate phosphohydrolase, EC 3.1.3.5
   H2O + 5'-xanthylate(2-) <=> xanthosine + phosphate  (intracellular)
   Genes: BC3121 or BC4100 or BC4977

73. Xanthosine:orthophosphate ribosyltransferase, EC 2.4.2.-, 2.4.2.1
   9H-xanthine + alpha-D-ribose 1-phosphate(2-) <=> xanthosine + phosphate  (intracellular)
   Genes: BC1463 or BC4086 or MetaCyc_GJEU_1463_MONOMER or MetaCyc_GJEU_4082_MONOMER

74. Xanthosine ribohydrolase, EC 3.2.2.1
   H2O + xanthosine <=> 9H-xanthine + beta-D-ribose  (intracellular)
   Genes: BC2331 or BC2683 or BC2889 or BC3552 or BC5134

75. Adenosine ribohydrolase, EC 3.2.2.1, 3.2.2.7, 3.2.2.8
   H2O + adenosine <=> adenine + beta-D-ribose  (intracellular)
   Genes: BC2331 or BC2683 or BC2889 or BC3552 or BC5134 or BC1463 or BC4086

76. Inosine ribohydrolase, EC 3.2.2.1, 3.2.2.2, 3.2.2.8
   H2O + inosine <=> hypoxanthine + beta-D-ribose  (intracellular)
   Genes: BC2331 or BC2683 or BC2889 or BC3552 or BC5134

77. Guanosine ribohydrolase, EC 3.2.2.1, 3.2.2.2, 3.2.2.8
   H2O + guanosine <=> guanine + beta-D-ribose  (intracellular)
   Genes: BC2331 or BC2683 or BC2889 or BC3552 or BC5134

78. guanosine:phosphate alpha-D-ribosyltransferase, EC 2.4.2.1, 2.4.2.15
   guanine + alpha-D-ribose 1-phosphate(2-) <=> guanosine + phosphate  (intracellular)
   Genes: BC1463 or BC4086 or MetaCyc_GJEU_1463_MONOMER or MetaCyc_GJEU_4082_MONOMER

79. inosine:phosphate alpha-D-ribosyltransferase, EC 2.4.2.1, 2.4.2.15, 2.4.2.44
   hypoxanthine + alpha-D-ribose 1-phosphate(2-) <=> inosine + phosphate  (intracellular)
   Genes: BC1463 or BC4086

80. hypoxanthine:NAD+ oxidoreductase, EC 1.1.1.204, 1.17.1.4
   H2O + hypoxanthine + NAD(+) <=> H(+) + NADH(2-) + 9H-xanthine  (intracellular)
   Genes: BC3165 or BC3167 or BC3168 or MetaCyc_GJEU_3162_MONOMER or MetaCyc_GJEU_3163_MONOMER or MetaCyc_GJEU_3164_MONOMER or MetaCyc_GJEU_3165_MONOMER or MetaCyc_GJEU_3166_MONOMER

81. xanthine:NAD+ oxidoreductase, EC 1.1.1.204, 1.17.1.4
   H(+) + NADH(2-) + 7,9-dihydro-1H-purine-2,6,8(3H)-trione <=> 9H-xanthine + H2O + NAD(+)  (intracellular)
   Genes: BC3165 or BC3167 or BC3168

82. Hypoxanthine:oxygen oxidoreductase, EC 1.17.1.4, 1.17.3.2, 1.2.3.11
   H2O + hypoxanthine + dioxygen <=> 9H-xanthine + hydrogen peroxide  (intracellular)
   Genes: BC3165 or BC3167 or BC3168

83. Xanthine:oxygen oxidoreductase, EC 1.17.3.2
   hydrogen peroxide + 7,9-dihydro-1H-purine-2,6,8(3H)-trione <=> 9H-xanthine + H2O + dioxygen  (intracellular)
   Genes: BC3165 or BC3167 or BC3168

84. R02141, EC 3.5.2.-
   H(+) + 4-ureido-5-imidazole carboxylate <=> 9H-xanthine + H2O  (intracellular)

85. Adenosine:phosphate alpha-D-ribosyltransferase, EC 2.4.2.1, 2.4.2.28
   adenosine + phosphate <=> adenine + alpha-D-ribose 1-phosphate(2-)  (intracellular)
   Genes: BC1463 or BC4086 or BC2331 or BC2683 or BC2889 or BC3552 or BC5134

86. D-Ribose 1,5-phosphomutase, EC 5.4.2.2, 5.4.2.7
   alpha-D-ribose 1-phosphate(2-) <=> D-ribose 5-phosphate  (intracellular)
   Genes: BC4087 or BC4919 or MetaCyc_GJEU_439_MONOMER or MetaCyc_GJEU_4083_MONOMER

87. ATP:D-ribose-5-phosphate diphosphotransferase, EC 2.7.6.1
   H(+) + AMP + 5-phosphoribosyl diphosphate <=> ATP + D-ribose 5-phosphate  (intracellular)
   Genes: BC0055 or MetaCyc_GJEU_55_MONOMER

88. ADP-ribose ribophosphohydrolase, EC 3.6.1.-, 3.6.1.13, 3.6.1.21, 3.6.1.53
   H2O + ADP-D-ribose <=> 2 H(+) + AMP + D-ribose 5-phosphate  (intracellular)
   Genes: BC4094 or MetaCyc_GJEU_4090_MONOMER

89. (S)-Ureidoglycolate:NADP+ oxidoreductase, EC 1.1.1.154
   H(+) + oxalurate + NADPH <=> (-)-ureidoglycolate + NADP(+)  (intracellular)

90. 1-(5-Phosphoribosyl)-5-amino-4-carboxyimidazole:L-aspartate ligase (ADP-forming), EC 6.3.2.6
   H(+) + (2S)-2-[5-amino-1-(5-O-phosphonato-beta-D-ribosyl)imidazole-4-carboxamido]succinate + ADP + phosphate <=> ATP + L-aspartate(1-) + 5-amino-1-(5-phosphonato-D-ribosyl)imidazole-4-carboxylate  (intracellular)
   Genes: BC0326 or MetaCyc_GJEU_328_MONOMER

91. 5-carboxyamino-1-(5-phospho-D-ribosyl)imidazole carboxymutase, EC 5.4.99.18
   5-amino-1-(5-phosphonato-D-ribosyl)imidazole-4-carboxylate <=> 5-carboxylatoamino-1-(5-O-phosphonato-D-ribosyl)imidazole(3-)  (intracellular)
   Genes: BC0323 or MetaCyc_GJEU_325_MONOMER

92. ATP:ADP phosphatransferase, EC 2.4.2.12, 2.7.4.6, 3.6.4.10
   ATP + ADP <=> ATP + ADP  (intracellular)
   Genes: BC1515 or BC3323 or BC4599

93. ATP:AMP phosphotransferase, EC 2.7.4.3
   AMP + ATP <=> 2 ADP  (intracellular)
   Genes: BC0152 or MetaCyc_GJEU_153_MONOMER

94. ATP:IDP phosphotransferase, EC 2.7.4.6
   H(+) + ATP + IDP <=> ITP(3-) + ADP  (intracellular)
   Genes: BC1515

95. guanosine 3'-diphosphate 5'-triphosphate 5'-phosphohydrolase, EC 3.6.1.11, 3.6.1.40
   2 H(+) + guanosine 3',5'-bis(diphosphate) + phosphate <=> H(+) + guanosine 3'-diphosphate 5'-triphosphate + H2O  (intracellular)
   Genes: BC3994

96. ATP:GTP 3'-diphosphotransferase, EC 2.7.6.5
   H(+) + AMP + guanosine 3'-diphosphate 5'-triphosphate <=> ATP + GTP  (intracellular)
   Genes: BC1198 or BC4341 or BC4401 or MetaCyc_GJEU_1198_MONOMER or MetaCyc_GJEU_4337_MONOMER or MetaCyc_GJEU_4397_MONOMER

97. 2',3'-Cyclic GMP 3'-nucleotidohydrolase, EC 3.1.4.16
   H2O + 2',3'-cyclic GMP <=> H(+) + 3'-GMP  (intracellular)
   Genes: BC3687

98. 2',3'-Cyclic AMP 3'-nucleotidohydrolase, EC 3.1.4.16
   H2O + 2',3'-cyclic AMP <=> H(+) + 3'-AMP  (intracellular)
   Genes: BC3687

99. ATP:dIDP phosphotransferase, EC 2.7.4.6
   dIDP + ATP <=> dITP + ADP  (intracellular)
   Genes: BC1515

100. ATP:adenosine 5'-phosphotransferase, EC 2.7.1.20, 2.7.1.74
   H(+) + AMP + ADP <=> adenosine + ATP  (intracellular)
   Genes: BC3121 or BC4100 or BC4977

101. Adenosine 5'-monophosphate phosphohydrolase, EC 3.1.3.1, 3.1.3.2, 3.1.3.31, 3.1.3.5, 3.1.3.6, 3.6.1.11, 3.6.1.5, 3.6.1.9
   adenosine + phosphate <=> AMP + H2O  (intracellular)
   Genes: BC3121 or BC4100 or BC4977

102. ATP phosphohydrolase, EC 3.6.3.6
   H2O + ATP <=> H(+) + ADP + phosphate  (intracellular)
   Genes: MetaCyc_GJEU_288_MONOMER or MetaCyc_GJEU_2397_MONOMER or MetaCyc_GJEU_4489_MONOMER or MetaCyc_GJEU_1861_MONOMER or MetaCyc_GJEU_4223_MONOMER or MetaCyc_GJEU_4483_MONOMER or MetaCyc_GJEU_342_MONOMER or MetaCyc_GJEU_3175_MONOMER

103. Carbamoyl-phosphate:oxamate carbamoyltransferase, EC 2.1.3.5
   oxalurate + phosphate <=> carbamoyl phosphate(2-) + oxamate  (intracellular)

Genes: BC3323, BC4599, BC1515, BC3087, MetaCyc_GJEU_3321_MONOMER, MetaCyc_GJEU_4595_MONOMER, BC0055, MetaCyc_GJEU_55_MONOMER, BC4087, BC4919, MetaCyc_GJEU_439_MONOMER, MetaCyc_GJEU_4083_MONOMER, BC1354, BC1355, BC0330, MetaCyc_GJEU_332_MONOMER, BC0334, MetaCyc_GJEU_336_MONOMER, BC0332, BC0333, BC2101, MetaCyc_GJEU_334_MONOMER, BC0331, MetaCyc_GJEU_333_MONOMER, MetaCyc_GJEU_335_MONOMER, BC0325, MetaCyc_GJEU_327_MONOMER, BC0326, MetaCyc_GJEU_328_MONOMER, BC3805, BC0122, BC0123, BC0158, BC3868, BC5339, BC3603, BC0002, BC0024, BC0037, BC1864, BC2693, BC3611, BC3816, BC4321, BC4587, BC4605, MetaCyc_GJEU_1515_MONOMER, MetaCyc_GJEU_1354_MONOMER, MetaCyc_GJEU_1355_MONOMER, BC0152, MetaCyc_GJEU_153_MONOMER, BC5468, MetaCyc_GJEU_5460_MONOMER, BC3121, BC4100, BC4977, BC4402, MetaCyc_GJEU_4398_MONOMER, BC1463, BC4086, MetaCyc_GJEU_1463_MONOMER, MetaCyc_GJEU_4082_MONOMER, BC2331, BC2683, BC2889, BC3552, BC5134, BC3012, MetaCyc_GJEU_3011_MONOMER, BC5452, MetaCyc_GJEU_5444_MONOMER, BC0013, MetaCyc_GJEU_739_MONOMER, MetaCyc_GJEU_13_MONOMER, BC0296, MetaCyc_GJEU_298_MONOMER, MetaCyc_GJEU_16_MONOMER, BC0071, BC4815, MetaCyc_GJEU_71_MONOMER, MetaCyc_GJEU_4808_MONOMER, MetaCyc_GJEU_4953_MONOMER, BC1569, MetaCyc_GJEU_1569_MONOMER, BC3869, MetaCyc_GJEU_3865_MONOMER, BC3994, BC1198, BC4341, BC4401, MetaCyc_GJEU_1198_MONOMER, MetaCyc_GJEU_4337_MONOMER, MetaCyc_GJEU_4397_MONOMER, BC1422, MetaCyc_GJEU_1422_MONOMER, BC1423, MetaCyc_GJEU_1423_MONOMER, BC3165, BC3167, BC3168, MetaCyc_GJEU_3162_MONOMER, MetaCyc_GJEU_3163_MONOMER, MetaCyc_GJEU_3164_MONOMER, MetaCyc_GJEU_3165_MONOMER, MetaCyc_GJEU_3166_MONOMER, BC0327, BC0328, BC0329, MetaCyc_GJEU_329_MONOMER, MetaCyc_GJEU_330_MONOMER, MetaCyc_GJEU_331_MONOMER, BC4493, BC3687, BC0021, MetaCyc_GJEU_21_MONOMER, BC4094, MetaCyc_GJEU_4090_MONOMER, BC0409, MetaCyc_GJEU_411_MONOMER, BC0324, MetaCyc_GJEU_326_MONOMER, BC0323, MetaCyc_GJEU_325_MONOMER, MetaCyc_GJEU_130_MONOMER, MetaCyc_GJEU_4430_MONOMER, MetaCyc_GJEU_4912_MONOMER, MetaCyc_GJEU_1793_MONOMER, MetaCyc_GJEU_1049_MONOMER, MetaCyc_GJEU_288_MONOMER, MetaCyc_GJEU_2397_MONOMER, MetaCyc_GJEU_4489_MONOMER, MetaCyc_GJEU_1861_MONOMER, MetaCyc_GJEU_4223_MONOMER, MetaCyc_GJEU_4483_MONOMER, MetaCyc_GJEU_342_MONOMER, MetaCyc_GJEU_3175_MONOMER, MetaCyc_GJEU_5371_MONOMER